Menaquinone and Phylloquinone Biosynthesis in an organism or community that the file does not name
Subsystem of 2015_09_11_model (marichards/methanococcus), a genome-scale metabolic model of an organism or community that the file does not name. It holds 7 reactions.

- H2O + Succinylbenzoate <-> SHCHC in the cytosol. O-succinylbenzoate-CoA synthase (EC 4.2.1.-, 4.2.1.113), no gene assigned. KEGG R04031.
- H + CoA + ATP + Succinylbenzoate <-> PPi + AMP + Succinylbenzoyl-CoA in the cytosol. O-Succinylbenzoate:CoA ligase (AMP-forming) (EC 6.2.1.26), no gene assigned. KEGG R04030.
- H + Succinylbenzoyl-CoA -> H2O + 1_4-Dihydroxy-2-naphthoyl-CoA in the cytosol. rxn05024 (EC 4.1.3.36), no gene assigned. KEGG R07263.
- Chorismate <-> Isochorismate in the cytosol. Chorismate hydroxymutase (EC 5.4.4.2, 5.4.99.6), no gene assigned. KEGG R01717.
- H + 2-Oxoglutarate + Isochorismate -> CO2 + 2-Succinyl-5-enolpyruvyl-6-hydroxy-3-cyclohexene-1-carboxylate in the cytosol. 2-succinyl-5-enolpyruvyl-6-hydroxy-3-cyclohexene-1-carboxylate (EC 2.2.1.9), no gene assigned. KEGG R08165.
- 2-Succinyl-5-enolpyruvyl-6-hydroxy-3-cyclohexene-1-carboxylate -> Pyruvate + SHCHC in the cytosol. 2-succinyl-6-hydroxy-2,4-cyclohexadiene-1-carboxylate synthase (EC 4.2.99.20), no gene assigned. KEGG R08166.
- CoA + 1-4-Dihydroxy-2-naphthoate -> Succinylbenzoyl-CoA in the cytosol. O-Succinylbenzoyl-CoA 1,4-dihydroxy-2-naphthoate-lyase (EC 4.1.3.36), no gene assigned. KEGG R04150.